modelPP_galactosidase (edkerk/pcSecYeastSpecies): Reactions with no subsystem (part 30 of 115)
Organism: Komagataella phaffii GS115
18090 reactions and 849 genes.

5919. PAS chr2-2 0220 OG M1 GLOG Golgi O linked manosylation I sec KTR complex
   2 GDP-D-mannose + PAS_chr2-2_0220_OG_M1 => 2 GDP + PAS_chr2-2_0220_OG_M1_GOG_G1  (Golgi)

5920. PAS_chr2-2_0220_OG_M1_GOG_G1 Mature
   PAS_chr2-2_0220_OG_M1_GOG_G1 => PAS_chr2-2_0220_OG_M1_GOG_G1_mature  (Golgi)

5921. PAS_chr2-2_0230_degradation_misfolding_c
   PAS_chr2-2_0230_misfolding => PAS_chr2-2_0230_subunit  (cytoplasm)

5922. r_PAS_chr2-2_0230_subunit_degradation
   1254 H2O + 1254 ATP + PAS_chr2-2_0230_subunit => 1254 H+ + 1254 Phosphate + 27 L-Glutamine + 48 L-Glutamate + 1254 ADP + 26 L-Methionine + 91 L-Serine + 85 L-Alanine + 41 L-Aspartate + 62 Glycine + 38 L-Asparagine + 34 L-Arginine + 9 L-Tryptophan + 46 L-Phenylalanine + 59 L-Lysine + 24 L-Tyrosine + 59 L-Threonine + 14 L-Cysteine + 93 L-Leucine + 16 L-Histidine + 82 L-Valine + 44 L-Proline + 68 L-Isoleucine  (cytoplasm)

5923. PAS chr2-2 0230 OG M1 M8 GLNG Golgi N linked glycosylation I sec Och1p complex
   2 GDP-D-mannose + PAS_chr2-2_0230_OG_M1_M8 => 2 GDP + PAS_chr2-2_0230_OG_M1_M8_GNG_G1  (Golgi)

5924. PAS chr2-2 0230 OG M1 M8 GLNG Golgi N linked glycosylation II sec MPOLI complex
   3.6 GDP-D-mannose + PAS_chr2-2_0230_OG_M1_M8_GNG_G1 => 3.6 GDP + PAS_chr2-2_0230_OG_M1_M8_GNG_G2  (Golgi)

5925. PAS chr2-2 0230 OG M1 M8 GLNG Golgi N linked glycosylation III sec MPoLII complex
   12 GDP-D-mannose + PAS_chr2-2_0230_OG_M1_M8_GNG_G2 => 12 GDP + PAS_chr2-2_0230_OG_M1_M8_GNG_G3  (Golgi)

5926. PAS chr2-2 0230 OG M1 M8 GLNG Golgi N linked glycosylation II sec Mnn2pA complex
   0.4 GDP-D-mannose + PAS_chr2-2_0230_OG_M1_M8_GNG_G3 => 0.4 GDP + PAS_chr2-2_0230_OG_M1_M8_GNG_G4  (Golgi)

5927. PAS chr2-2 0230 OG M1 M8 GNG G4 GLOG Golgi O linked manosylation I sec KTR complex
   2 GDP-D-mannose + PAS_chr2-2_0230_OG_M1_M8_GNG_G4 => 2 GDP + PAS_chr2-2_0230_OG_M1_M8_GNG_G4_GOG_G1  (Golgi)

5928. PAS_chr2-2_0230_OG_M1_M8_GNG_G4_GOG_G1 Mature
   PAS_chr2-2_0230_OG_M1_M8_GNG_G4_GOG_G1 => PAS_chr2-2_0230_OG_M1_M8_GNG_G4_GOG_G1_mature  (Golgi)

5929. PAS chr2-2 0230 OG M1 M8 GLNG Golgi N linked glycosylation II sec Mnn2pB complex
   0.4 GDP-D-mannose + PAS_chr2-2_0230_OG_M1_M8_GNG_G3 => 0.4 GDP + PAS_chr2-2_0230_OG_M1_M8_GNG_G4  (Golgi)

5930. PAS chr2-2 0230 OG M1 M8 GLNG Golgi N linked glycosylation II sec Mnn2pC complex
   0.4 GDP-D-mannose + PAS_chr2-2_0230_OG_M1_M8_GNG_G3 => 0.4 GDP + PAS_chr2-2_0230_OG_M1_M8_GNG_G4  (Golgi)

5931. PAS_chr2-2_0235 folding into m
   PAS_chr2-2_0235_peptide => PAS_chr2-2_0235_folding  (mitochondrion)

5932. PAS_chr2-2_0235 Misfolding
   PAS_chr2-2_0235_folding => PAS_chr2-2_0235_misfolding  (mitochondrion)

5933. PAS_chr2-2_0235 Misfolding
   PAS_chr2-2_0235_misfolding => PAS_chr2-2_0235_subunit  (mitochondrion)

5934. PAS_chr2-2_0245 folding into m
   PAS_chr2-2_0245_peptide => PAS_chr2-2_0245_folding  (mitochondrion)

5935. PAS_chr2-2_0245 Misfolding
   PAS_chr2-2_0245_folding => PAS_chr2-2_0245_misfolding  (mitochondrion)

5936. PAS_chr2-2_0245 Misfolding
   PAS_chr2-2_0245_misfolding => PAS_chr2-2_0245_subunit  (mitochondrion)

5937. PAS chr2-2 0252 ERAD misfold sec Kar2p complex
   7 ATP + 7 H2O + PAS_chr2-2_0252 => 7 ADP + 7 Phosphate + 7 H+ + PAS_chr2-2_0252_misf  (endoplasmic reticulum)

5938. PAS_chr2-2_0252_ERAD2B
   PAS_chr2-2_0252_misf => PAS_chr2-2_0252_misf_G1  (endoplasmic reticulum)

5939. PAS_chr2-2_0252_ER no real function3
   PAS_chr2-2_0252_misf_G1 => PAS_chr2-2_0252_misf_G2  (endoplasmic reticulum)

5940. PAS_chr2-2_0252_ER no real function4
   PAS_chr2-2_0252_misf_G2 => PAS_chr2-2_0252_misf_G3  (endoplasmic reticulum)

5941. PAS chr2-2 0252 GPImisfoldII
   PAS_chr2-2_0252_misf_G3 => PAS_chr2-2_0252_misf_G4  (endoplasmic reticulum)

5942. PAS chr2-2 0252 sec Ubc6p Ubc7p Hrd1p Hrd3p Der1p complex
   PAS_chr2-2_0252_misf_G4 => PAS_chr2-2_0252_misf_G5  (endoplasmic reticulum)

5943. PAS_chr2-2_0252_ERADM2_sec_Ubc6p_Ubc7p_Doa10p_complex
   PAS_chr2-2_0252_misf_G4 => PAS_chr2-2_0252_misf_G5  (endoplasmic reticulum)

5944. PAS_chr2-2_0252_cycle_accumulation
   PAS_chr2-2_0252_misf => PAS_chr2-2_0252_misf2  (endoplasmic reticulum)

5945. PAS chr2-2 0252 cycle accumulation sec acc kar2p complex
   70 ATP + 70 H2O + PAS_chr2-2_0252_misf2 => 70 ADP + 70 Phosphate + 70 H+ + PAS_chr2-2_0252_misfolding_acc  (endoplasmic reticulum)

5946. PAS chr2-2 0252 ERAD sec Dsk2p Rad23p Uba1p complex
   PAS_chr2-2_0252_misf_G6 => PAS_chr2-2_0252_misfolding  (cytoplasm)

5947. PAS_chr2-2_0252_degradation_misfolding_c
   PAS_chr2-2_0252_misfolding => PAS_chr2-2_0252_subunit  (cytoplasm)

5948. r_PAS_chr2-2_0252_subunit_degradation
   340 H2O + 340 ATP + PAS_chr2-2_0252_subunit => 340 H+ + 340 Phosphate + 6 L-Glutamine + 11 L-Glutamate + 340 ADP + 5 L-Methionine + 11 L-Serine + 16 L-Alanine + 9 L-Aspartate + 16 Glycine + 10 L-Asparagine + 13 L-Arginine + 9 L-Tryptophan + 18 L-Phenylalanine + 8 L-Lysine + 21 L-Tyrosine + 12 L-Threonine + 4 L-Cysteine + 39 L-Leucine + 11 L-Histidine + 20 L-Valine + 5 L-Proline + 19 L-Isoleucine  (cytoplasm)

5949. PAS_chr2-2_0252_COPII_TransM_ERGL1B_sec_Sec12p_Sar1p_Sec23p_Sec24p_Bet1p_Bos1p_complex Pre budding complex forming for soluble proteins
   H2O + GTP + PAS_chr2-2_0252 => Phosphate + H+ + GDP + PAS_chr2-2_0252_COP_coated  (endoplasmic reticulum)

5950. PAS_chr2-2_0252_COPII_TransM_ERGL1B_sec_Sec12p_Sar1p_Shl23p_Lst1p_Bet1p_Bos1p_complex Pre budding complex forming for soluble proteins
   H2O + GTP + PAS_chr2-2_0252 => Phosphate + H+ + GDP + PAS_chr2-2_0252_COP_coated  (endoplasmic reticulum)

5951. PAS_chr2-2_0252 Mature
   PAS_chr2-2_0252 => PAS_chr2-2_0252_mature  (Golgi)

5952. PAS chr2-2 0266 ERAD misfold sec Kar2p complex
   2 ATP + 2 H2O + PAS_chr2-2_0266 => 2 ADP + 2 Phosphate + 2 H+ + PAS_chr2-2_0266_misf  (endoplasmic reticulum)

5953. PAS_chr2-2_0266_ERAD2B
   PAS_chr2-2_0266_misf => PAS_chr2-2_0266_misf_G1  (endoplasmic reticulum)

5954. PAS_chr2-2_0266_ER no real function3
   PAS_chr2-2_0266_misf_G1 => PAS_chr2-2_0266_misf_G2  (endoplasmic reticulum)

5955. PAS_chr2-2_0266_ER no real function4
   PAS_chr2-2_0266_misf_G2 => PAS_chr2-2_0266_misf_G3  (endoplasmic reticulum)

5956. PAS chr2-2 0266 GPImisfoldII
   PAS_chr2-2_0266_misf_G3 => PAS_chr2-2_0266_misf_G4  (endoplasmic reticulum)

5957. PAS_chr2-2_0266_Survaliancecplx formation of misfoled protein_Yos9p_Hrd3p_Hrd1p_Usa1p_Der1p
   PAS_chr2-2_0266_misf_G4 => PAS_chr2-2_0266_misf_G5  (endoplasmic reticulum)

5958. PAS_chr2-2_0266_cycle_accumulation
   PAS_chr2-2_0266_misf => PAS_chr2-2_0266_misf2  (endoplasmic reticulum)

5959. PAS chr2-2 0266 cycle accumulation sec acc kar2p complex
   20 ATP + 20 H2O + PAS_chr2-2_0266_misf2 => 20 ADP + 20 Phosphate + 20 H+ + PAS_chr2-2_0266_misfolding_acc  (endoplasmic reticulum)

5960. PAS chr2-2 0266 ERAD sec Dsk2p Rad23p Uba1p complex
   PAS_chr2-2_0266_misf_G6 => PAS_chr2-2_0266_misfolding  (cytoplasm)

5961. PAS_chr2-2_0266_degradation_misfolding_c
   PAS_chr2-2_0266_misfolding => PAS_chr2-2_0266_subunit  (cytoplasm)

5962. r_PAS_chr2-2_0266_subunit_degradation
   68 H2O + 68 ATP + PAS_chr2-2_0266_subunit => 68 H+ + 68 Phosphate + L-Glutamine + 68 ADP + 2 L-Methionine + 4 L-Serine + 4 L-Alanine + L-Aspartate + 6 Glycine + 2 L-Asparagine + 3 L-Arginine + 6 L-Phenylalanine + 3 L-Lysine + 3 L-Tyrosine + L-Cysteine + 3 L-Leucine + 2 L-Histidine + 5 L-Valine + 5 L-Proline + 3 L-Isoleucine  (cytoplasm)

5963. PAS_chr2-2_0266_COPII_TransM_ERGL1B_sec_Sec12p_Sar1p_Sec23p_Sec24p_Bet1p_Bos1p_complex Pre budding complex forming for soluble proteins
   H2O + GTP + PAS_chr2-2_0266 => Phosphate + H+ + GDP + PAS_chr2-2_0266_COP_coated  (endoplasmic reticulum)

5964. PAS_chr2-2_0266_COPII_TransM_ERGL1B_sec_Sec12p_Sar1p_Shl23p_Lst1p_Bet1p_Bos1p_complex Pre budding complex forming for soluble proteins
   H2O + GTP + PAS_chr2-2_0266 => Phosphate + H+ + GDP + PAS_chr2-2_0266_COP_coated  (endoplasmic reticulum)

5965. PAS_chr2-2_0266 Mature
   PAS_chr2-2_0266 => PAS_chr2-2_0266_mature  (Golgi)

5966. PAS_chr2-2_0272 folding into p
   PAS_chr2-2_0272_peptide => PAS_chr2-2_0272_folding  (peroxisome)

5967. PAS_chr2-2_0272 Misfolding
   PAS_chr2-2_0272_folding => PAS_chr2-2_0272_misfolding  (peroxisome)

5968. PAS_chr2-2_0272 Misfolding
   PAS_chr2-2_0272_misfolding => PAS_chr2-2_0272_subunit  (peroxisome)

5969. PAS_chr2-2_0276 folding into vm
   PAS_chr2-2_0276_peptide => PAS_chr2-2_0276_folding  (vacuolar membrane)

5970. PAS_chr2-2_0276 Misfolding
   PAS_chr2-2_0276_folding => PAS_chr2-2_0276_misfolding  (vacuolar membrane)

5971. PAS_chr2-2_0276 Misfolding
   PAS_chr2-2_0276_misfolding => PAS_chr2-2_0276_subunit  (vacuolar membrane)

5972. PAS_chr2-2_0278 folding into m
   PAS_chr2-2_0278_peptide => PAS_chr2-2_0278_folding  (mitochondrion)

5973. PAS_chr2-2_0278 Misfolding
   PAS_chr2-2_0278_folding => PAS_chr2-2_0278_misfolding  (mitochondrion)

5974. PAS_chr2-2_0278 Misfolding
   PAS_chr2-2_0278_misfolding => PAS_chr2-2_0278_subunit  (mitochondrion)

5975. PAS_chr2-2_0279 folding into p
   PAS_chr2-2_0279_peptide => PAS_chr2-2_0279_folding  (peroxisome)

5976. PAS_chr2-2_0279 Misfolding
   PAS_chr2-2_0279_folding => PAS_chr2-2_0279_misfolding  (peroxisome)

5977. PAS_chr2-2_0279 Misfolding
   PAS_chr2-2_0279_misfolding => PAS_chr2-2_0279_subunit  (peroxisome)

5978. PAS_chr2-2_0283 folding into m
   PAS_chr2-2_0283_peptide => PAS_chr2-2_0283_folding  (mitochondrion)

5979. PAS_chr2-2_0283 Misfolding
   PAS_chr2-2_0283_folding => PAS_chr2-2_0283_misfolding  (mitochondrion)

5980. PAS_chr2-2_0283 Misfolding
   PAS_chr2-2_0283_misfolding => PAS_chr2-2_0283_subunit  (mitochondrion)

5981. PAS_chr2-2_0286_degradation_misfolding_c
   PAS_chr2-2_0286_misfolding => PAS_chr2-2_0286_subunit  (cytoplasm)

5982. r_PAS_chr2-2_0286_subunit_degradation
   968 H2O + 968 ATP + PAS_chr2-2_0286_subunit => 968 H+ + 968 Phosphate + 20 L-Glutamine + 41 L-Glutamate + 968 ADP + 16 L-Methionine + 59 L-Serine + 45 L-Alanine + 35 L-Aspartate + 36 Glycine + 38 L-Asparagine + 36 L-Arginine + 18 L-Tryptophan + 36 L-Phenylalanine + 53 L-Lysine + 32 L-Tyrosine + 36 L-Threonine + 16 L-Cysteine + 82 L-Leucine + 16 L-Histidine + 51 L-Valine + 36 L-Proline + 44 L-Isoleucine  (cytoplasm)

5983. PAS chr2-2 0286 M8 GLNG Golgi N linked glycosylation I sec Och1p complex
   GDP-D-mannose + PAS_chr2-2_0286_M8 => GDP + PAS_chr2-2_0286_M8_GNG_G1  (Golgi)

5984. PAS chr2-2 0286 M8 GLNG Golgi N linked glycosylation II sec MPOLI complex
   1.8 GDP-D-mannose + PAS_chr2-2_0286_M8_GNG_G1 => 1.8 GDP + PAS_chr2-2_0286_M8_GNG_G2  (Golgi)

5985. PAS chr2-2 0286 M8 GLNG Golgi N linked glycosylation III sec MPoLII complex
   6 GDP-D-mannose + PAS_chr2-2_0286_M8_GNG_G2 => 6 GDP + PAS_chr2-2_0286_M8_GNG_G3  (Golgi)

5986. PAS chr2-2 0286 M8 GLNG Golgi N linked glycosylation II sec Mnn2pA complex
   0.2 GDP-D-mannose + PAS_chr2-2_0286_M8_GNG_G3 => 0.2 GDP + PAS_chr2-2_0286_M8_GNG_G4  (Golgi)

5987. PAS_chr2-2_0286_M8_GNG_G4 Mature
   PAS_chr2-2_0286_M8_GNG_G4 => PAS_chr2-2_0286_M8_GNG_G4_mature  (Golgi)

5988. PAS chr2-2 0286 M8 GLNG Golgi N linked glycosylation II sec Mnn2pB complex
   0.2 GDP-D-mannose + PAS_chr2-2_0286_M8_GNG_G3 => 0.2 GDP + PAS_chr2-2_0286_M8_GNG_G4  (Golgi)

5989. PAS chr2-2 0286 M8 GLNG Golgi N linked glycosylation II sec Mnn2pC complex
   0.2 GDP-D-mannose + PAS_chr2-2_0286_M8_GNG_G3 => 0.2 GDP + PAS_chr2-2_0286_M8_GNG_G4  (Golgi)

5990. PAS_chr2-2_0286_M8_GNG_G4_mature_GLER3_final demand
   PAS_chr2-2_0286_mature => PAS_chr2-2_0286_folding  (endoplasmic reticulum)

5991. PAS_chr2-2_0290_degradation_misfolding_c
   PAS_chr2-2_0290_misfolding => PAS_chr2-2_0290_subunit  (cytoplasm)

5992. r_PAS_chr2-2_0290_subunit_degradation
   356 H2O + 356 ATP + PAS_chr2-2_0290_subunit => 356 H+ + 356 Phosphate + 15 L-Glutamine + 19 L-Glutamate + 356 ADP + 6 L-Methionine + 32 L-Serine + 17 L-Alanine + 16 L-Aspartate + 13 Glycine + 12 L-Asparagine + 16 L-Arginine + 11 L-Tryptophan + 8 L-Phenylalanine + 22 L-Lysine + 7 L-Tyrosine + 7 L-Threonine + 5 L-Cysteine + 14 L-Leucine + 6 L-Histidine + 15 L-Valine + 22 L-Proline + 12 L-Isoleucine  (cytoplasm)

5993. PAS chr2-2 0290 M8 GLNG Golgi N linked glycosylation I sec Och1p complex
   GDP-D-mannose + PAS_chr2-2_0290_M8 => GDP + PAS_chr2-2_0290_M8_GNG_G1  (Golgi)

5994. PAS chr2-2 0290 M8 GLNG Golgi N linked glycosylation II sec MPOLI complex
   1.8 GDP-D-mannose + PAS_chr2-2_0290_M8_GNG_G1 => 1.8 GDP + PAS_chr2-2_0290_M8_GNG_G2  (Golgi)

5995. PAS chr2-2 0290 M8 GLNG Golgi N linked glycosylation III sec MPoLII complex
   6 GDP-D-mannose + PAS_chr2-2_0290_M8_GNG_G2 => 6 GDP + PAS_chr2-2_0290_M8_GNG_G3  (Golgi)

5996. PAS chr2-2 0290 M8 GLNG Golgi N linked glycosylation II sec Mnn2pA complex
   0.2 GDP-D-mannose + PAS_chr2-2_0290_M8_GNG_G3 => 0.2 GDP + PAS_chr2-2_0290_M8_GNG_G4  (Golgi)

5997. PAS_chr2-2_0290_M8_GNG_G4 Mature
   PAS_chr2-2_0290_M8_GNG_G4 => PAS_chr2-2_0290_M8_GNG_G4_mature  (Golgi)

5998. PAS chr2-2 0290 M8 GLNG Golgi N linked glycosylation II sec Mnn2pB complex
   0.2 GDP-D-mannose + PAS_chr2-2_0290_M8_GNG_G3 => 0.2 GDP + PAS_chr2-2_0290_M8_GNG_G4  (Golgi)

5999. PAS chr2-2 0290 M8 GLNG Golgi N linked glycosylation II sec Mnn2pC complex
   0.2 GDP-D-mannose + PAS_chr2-2_0290_M8_GNG_G3 => 0.2 GDP + PAS_chr2-2_0290_M8_GNG_G4  (Golgi)

6000. PAS_chr2-2_0293_degradation_misfolding_c
   PAS_chr2-2_0293_misfolding => PAS_chr2-2_0293_subunit  (cytoplasm)

6001. r_PAS_chr2-2_0293_subunit_degradation
   358 H2O + 358 ATP + PAS_chr2-2_0293_subunit => 358 H+ + 358 Phosphate + 10 L-Glutamine + 16 L-Glutamate + 358 ADP + 9 L-Methionine + 21 L-Serine + 19 L-Alanine + 21 L-Aspartate + 16 Glycine + 13 L-Asparagine + 14 L-Arginine + 9 L-Tryptophan + 11 L-Phenylalanine + 20 L-Lysine + 9 L-Tyrosine + 14 L-Threonine + 3 L-Cysteine + 21 L-Leucine + 7 L-Histidine + 16 L-Valine + 23 L-Proline + 5 L-Isoleucine  (cytoplasm)

6002. PAS chr2-2 0293 OG M1 GLOG Golgi O linked manosylation I sec KTR complex
   2 GDP-D-mannose + PAS_chr2-2_0293_OG_M1 => 2 GDP + PAS_chr2-2_0293_OG_M1_GOG_G1  (Golgi)

6003. PAS_chr2-2_0293_OG_M1_GOG_G1 Mature
   PAS_chr2-2_0293_OG_M1_GOG_G1 => PAS_chr2-2_0293_OG_M1_GOG_G1_mature  (Golgi)

6004. PAS_chr2-2_0294 folding into m
   PAS_chr2-2_0294_peptide => PAS_chr2-2_0294_folding  (mitochondrion)

6005. PAS_chr2-2_0294 Misfolding
   PAS_chr2-2_0294_folding => PAS_chr2-2_0294_misfolding  (mitochondrion)

6006. PAS_chr2-2_0294 Misfolding
   PAS_chr2-2_0294_misfolding => PAS_chr2-2_0294_subunit  (mitochondrion)

6007. PAS_chr2-2_0303 folding into m
   PAS_chr2-2_0303_peptide => PAS_chr2-2_0303_folding  (mitochondrion)

6008. PAS_chr2-2_0303 Misfolding
   PAS_chr2-2_0303_folding => PAS_chr2-2_0303_misfolding  (mitochondrion)

6009. PAS_chr2-2_0303 Misfolding
   PAS_chr2-2_0303_misfolding => PAS_chr2-2_0303_subunit  (mitochondrion)

6010. PAS_chr2-2_0330_degradation_misfolding_c
   PAS_chr2-2_0330_misfolding => PAS_chr2-2_0330_subunit  (cytoplasm)

6011. r_PAS_chr2-2_0330_subunit_degradation
   464 H2O + 464 ATP + PAS_chr2-2_0330_subunit => 464 H+ + 464 Phosphate + 5 L-Glutamine + 7 L-Glutamate + 464 ADP + 11 L-Methionine + 35 L-Serine + 26 L-Alanine + 13 L-Aspartate + 17 Glycine + 10 L-Asparagine + 13 L-Arginine + 13 L-Tryptophan + 29 L-Phenylalanine + 9 L-Lysine + 16 L-Tyrosine + 21 L-Threonine + 7 L-Cysteine + 47 L-Leucine + 8 L-Histidine + 19 L-Valine + 24 L-Proline + 28 L-Isoleucine  (cytoplasm)

6012. PAS chr2-2 0330 M8 GLNG Golgi N linked glycosylation I sec Och1p complex
   GDP-D-mannose + PAS_chr2-2_0330_M8 => GDP + PAS_chr2-2_0330_M8_GNG_G1  (Golgi)

6013. PAS chr2-2 0330 M8 GLNG Golgi N linked glycosylation II sec MPOLI complex
   1.8 GDP-D-mannose + PAS_chr2-2_0330_M8_GNG_G1 => 1.8 GDP + PAS_chr2-2_0330_M8_GNG_G2  (Golgi)

6014. PAS chr2-2 0330 M8 GLNG Golgi N linked glycosylation III sec MPoLII complex
   6 GDP-D-mannose + PAS_chr2-2_0330_M8_GNG_G2 => 6 GDP + PAS_chr2-2_0330_M8_GNG_G3  (Golgi)

6015. PAS chr2-2 0330 M8 GLNG Golgi N linked glycosylation II sec Mnn2pA complex
   0.2 GDP-D-mannose + PAS_chr2-2_0330_M8_GNG_G3 => 0.2 GDP + PAS_chr2-2_0330_M8_GNG_G4  (Golgi)

6016. PAS_chr2-2_0330_M8_GNG_G4 Mature
   PAS_chr2-2_0330_M8_GNG_G4 => PAS_chr2-2_0330_M8_GNG_G4_mature  (Golgi)

6017. PAS chr2-2 0330 M8 GLNG Golgi N linked glycosylation II sec Mnn2pB complex
   0.2 GDP-D-mannose + PAS_chr2-2_0330_M8_GNG_G3 => 0.2 GDP + PAS_chr2-2_0330_M8_GNG_G4  (Golgi)

6018. PAS chr2-2 0330 M8 GLNG Golgi N linked glycosylation II sec Mnn2pC complex
   0.2 GDP-D-mannose + PAS_chr2-2_0330_M8_GNG_G3 => 0.2 GDP + PAS_chr2-2_0330_M8_GNG_G4  (Golgi)

6019. PAS_chr2-2_0338 folding into p
   PAS_chr2-2_0338_peptide => PAS_chr2-2_0338_folding  (peroxisome)

6020. PAS_chr2-2_0338 Misfolding
   PAS_chr2-2_0338_folding => PAS_chr2-2_0338_misfolding  (peroxisome)

6021. PAS_chr2-2_0338 Misfolding
   PAS_chr2-2_0338_misfolding => PAS_chr2-2_0338_subunit  (peroxisome)

6022. PAS_chr2-2_0343 folding into vm
   PAS_chr2-2_0343_peptide => PAS_chr2-2_0343_folding  (vacuolar membrane)

6023. PAS_chr2-2_0343 Misfolding
   PAS_chr2-2_0343_folding => PAS_chr2-2_0343_misfolding  (vacuolar membrane)

6024. PAS_chr2-2_0343 Misfolding
   PAS_chr2-2_0343_misfolding => PAS_chr2-2_0343_subunit  (vacuolar membrane)

6025. PAS chr2-2 0346 GPI G6 ERAD sec Dsk2p Rad23p Uba1p complex
   PAS_chr2-2_0346_GPI_G6_misf_G6 => PAS_chr2-2_0346_misfolding  (cytoplasm)

6026. PAS_chr2-2_0346_degradation_misfolding_c
   PAS_chr2-2_0346_misfolding => PAS_chr2-2_0346_subunit  (cytoplasm)

6027. r_PAS_chr2-2_0346_subunit_degradation
   175 H2O + 175 ATP + PAS_chr2-2_0346_subunit => 175 H+ + 175 Phosphate + 8 L-Glutamine + 4 L-Glutamate + 175 ADP + 2 L-Methionine + 14 L-Serine + 10 L-Alanine + L-Aspartate + 6 Glycine + 5 L-Asparagine + 5 L-Arginine + 15 L-Phenylalanine + 5 L-Lysine + 4 L-Tyrosine + 11 L-Threonine + 2 L-Cysteine + 20 L-Leucine + 4 L-Histidine + 7 L-Valine + 4 L-Proline + 9 L-Isoleucine  (cytoplasm)

6028. PAS_chr2-2_0346_GPI_G6 Mature
   PAS_chr2-2_0346_GPI_G6 => PAS_chr2-2_0346_GPI_G6_mature  (Golgi)

6029. PAS_chr2-2_0349 folding into n
   PAS_chr2-2_0349_peptide => PAS_chr2-2_0349_folding  (nucleus)

6030. PAS_chr2-2_0349 Misfolding
   PAS_chr2-2_0349_folding => PAS_chr2-2_0349_misfolding  (nucleus)

6031. PAS_chr2-2_0349 Misfolding
   PAS_chr2-2_0349_misfolding => PAS_chr2-2_0349_subunit  (nucleus)

6032. PAS chr2-2 0355 ERAD misfold sec Kar2p complex
   7 ATP + 7 H2O + PAS_chr2-2_0355 => 7 ADP + 7 Phosphate + 7 H+ + PAS_chr2-2_0355_misf  (endoplasmic reticulum)

6033. PAS_chr2-2_0355_ERAD2B
   PAS_chr2-2_0355_misf => PAS_chr2-2_0355_misf_G1  (endoplasmic reticulum)

6034. PAS_chr2-2_0355_ER no real function3
   PAS_chr2-2_0355_misf_G1 => PAS_chr2-2_0355_misf_G2  (endoplasmic reticulum)

6035. PAS_chr2-2_0355_ER no real function4
   PAS_chr2-2_0355_misf_G2 => PAS_chr2-2_0355_misf_G3  (endoplasmic reticulum)

6036. PAS chr2-2 0355 GPImisfoldII
   PAS_chr2-2_0355_misf_G3 => PAS_chr2-2_0355_misf_G4  (endoplasmic reticulum)

6037. PAS_chr2-2_0355_Survaliancecplx formation of misfoled protein_Yos9p_Hrd3p_Hrd1p_Usa1p_Der1p
   PAS_chr2-2_0355_misf_G4 => PAS_chr2-2_0355_misf_G5  (endoplasmic reticulum)

6038. PAS_chr2-2_0355_cycle_accumulation
   PAS_chr2-2_0355_misf => PAS_chr2-2_0355_misf2  (endoplasmic reticulum)

6039. PAS chr2-2 0355 cycle accumulation sec acc kar2p complex
   70 ATP + 70 H2O + PAS_chr2-2_0355_misf2 => 70 ADP + 70 Phosphate + 70 H+ + PAS_chr2-2_0355_misfolding_acc  (endoplasmic reticulum)

6040. PAS chr2-2 0355 ERAD sec Dsk2p Rad23p Uba1p complex
   PAS_chr2-2_0355_misf_G6 => PAS_chr2-2_0355_misfolding  (cytoplasm)

6041. PAS_chr2-2_0355_degradation_misfolding_c
   PAS_chr2-2_0355_misfolding => PAS_chr2-2_0355_subunit  (cytoplasm)

6042. r_PAS_chr2-2_0355_subunit_degradation
   340 H2O + 340 ATP + PAS_chr2-2_0355_subunit => 340 H+ + 340 Phosphate + 7 L-Glutamine + 8 L-Glutamate + 340 ADP + 7 L-Methionine + 20 L-Serine + 28 L-Alanine + 10 L-Aspartate + 27 Glycine + 3 L-Asparagine + 9 L-Arginine + 3 L-Tryptophan + 16 L-Phenylalanine + 22 L-Lysine + 9 L-Tyrosine + 17 L-Threonine + 2 L-Cysteine + 21 L-Leucine + L-Histidine + 24 L-Valine + 14 L-Proline + 15 L-Isoleucine  (cytoplasm)

6043. PAS_chr2-2_0355_COPII_TransM_ERGL1B_sec_Sec12p_Sar1p_Sec23p_Sec24p_Bet1p_Bos1p_complex Pre budding complex forming for soluble proteins
   H2O + GTP + PAS_chr2-2_0355 => Phosphate + H+ + GDP + PAS_chr2-2_0355_COP_coated  (endoplasmic reticulum)

6044. PAS_chr2-2_0355_COPII_TransM_ERGL1B_sec_Sec12p_Sar1p_Shl23p_Lst1p_Bet1p_Bos1p_complex Pre budding complex forming for soluble proteins
   H2O + GTP + PAS_chr2-2_0355 => Phosphate + H+ + GDP + PAS_chr2-2_0355_COP_coated  (endoplasmic reticulum)

6045. PAS_chr2-2_0355 Mature
   PAS_chr2-2_0355 => PAS_chr2-2_0355_mature  (Golgi)

6046. PAS chr2-2 0357 ERAD misfold sec Kar2p complex
   10 ATP + 10 H2O + PAS_chr2-2_0357 => 10 ADP + 10 Phosphate + 10 H+ + PAS_chr2-2_0357_misf  (endoplasmic reticulum)

6047. PAS_chr2-2_0357_ERAD2B
   PAS_chr2-2_0357_misf => PAS_chr2-2_0357_misf_G1  (endoplasmic reticulum)

6048. PAS_chr2-2_0357_ER no real function3
   PAS_chr2-2_0357_misf_G1 => PAS_chr2-2_0357_misf_G2  (endoplasmic reticulum)

6049. PAS_chr2-2_0357_ER no real function4
   PAS_chr2-2_0357_misf_G2 => PAS_chr2-2_0357_misf_G3  (endoplasmic reticulum)

6050. PAS chr2-2 0357 GPImisfoldII
   PAS_chr2-2_0357_misf_G3 => PAS_chr2-2_0357_misf_G4  (endoplasmic reticulum)

6051. PAS chr2-2 0357 sec Ubc6p Ubc7p Hrd1p Hrd3p Der1p complex
   PAS_chr2-2_0357_misf_G4 => PAS_chr2-2_0357_misf_G5  (endoplasmic reticulum)

6052. PAS_chr2-2_0357_ERADM2_sec_Ubc6p_Ubc7p_Doa10p_complex
   PAS_chr2-2_0357_misf_G4 => PAS_chr2-2_0357_misf_G5  (endoplasmic reticulum)

6053. PAS_chr2-2_0357_cycle_accumulation
   PAS_chr2-2_0357_misf => PAS_chr2-2_0357_misf2  (endoplasmic reticulum)

6054. PAS chr2-2 0357 cycle accumulation sec acc kar2p complex
   100 ATP + 100 H2O + PAS_chr2-2_0357_misf2 => 100 ADP + 100 Phosphate + 100 H+ + PAS_chr2-2_0357_misfolding_acc  (endoplasmic reticulum)

6055. PAS chr2-2 0357 ERAD sec Dsk2p Rad23p Uba1p complex
   PAS_chr2-2_0357_misf_G6 => PAS_chr2-2_0357_misfolding  (cytoplasm)

6056. PAS_chr2-2_0357_degradation_misfolding_c
   PAS_chr2-2_0357_misfolding => PAS_chr2-2_0357_subunit  (cytoplasm)

6057. r_PAS_chr2-2_0357_subunit_degradation
   479 H2O + 479 ATP + PAS_chr2-2_0357_subunit => 479 H+ + 479 Phosphate + 10 L-Glutamine + 14 L-Glutamate + 479 ADP + 10 L-Methionine + 23 L-Serine + 19 L-Alanine + 14 L-Aspartate + 27 Glycine + 11 L-Asparagine + 8 L-Arginine + 9 L-Tryptophan + 35 L-Phenylalanine + 16 L-Lysine + 15 L-Tyrosine + 25 L-Threonine + 5 L-Cysteine + 49 L-Leucine + 8 L-Histidine + 24 L-Valine + 17 L-Proline + 31 L-Isoleucine  (cytoplasm)

6058. PAS_chr2-2_0357_COPII_TransM_ERGL1B_sec_Sec12p_Sar1p_Sec23p_Sec24p_Bet1p_Bos1p_complex Pre budding complex forming for soluble proteins
   H2O + GTP + PAS_chr2-2_0357 => Phosphate + H+ + GDP + PAS_chr2-2_0357_COP_coated  (endoplasmic reticulum)

6059. PAS_chr2-2_0357_COPII_TransM_ERGL1B_sec_Sec12p_Sar1p_Shl23p_Lst1p_Bet1p_Bos1p_complex Pre budding complex forming for soluble proteins
   H2O + GTP + PAS_chr2-2_0357 => Phosphate + H+ + GDP + PAS_chr2-2_0357_COP_coated  (endoplasmic reticulum)

6060. PAS_chr2-2_0357 Mature
   PAS_chr2-2_0357 => PAS_chr2-2_0357_mature  (Golgi)

6061. PAS_chr2-2_0366 folding into m
   PAS_chr2-2_0366_peptide => PAS_chr2-2_0366_folding  (mitochondrion)

6062. PAS_chr2-2_0366 Misfolding
   PAS_chr2-2_0366_folding => PAS_chr2-2_0366_misfolding  (mitochondrion)

6063. PAS_chr2-2_0366 Misfolding
   PAS_chr2-2_0366_misfolding => PAS_chr2-2_0366_subunit  (mitochondrion)

6064. PAS_chr2-2_0380 folding into m
   PAS_chr2-2_0380_peptide => PAS_chr2-2_0380_folding  (mitochondrion)

6065. PAS_chr2-2_0380 Misfolding
   PAS_chr2-2_0380_folding => PAS_chr2-2_0380_misfolding  (mitochondrion)

6066. PAS_chr2-2_0380 Misfolding
   PAS_chr2-2_0380_misfolding => PAS_chr2-2_0380_subunit  (mitochondrion)

6067. PAS_chr2-2_0387 folding into n
   PAS_chr2-2_0387_peptide => PAS_chr2-2_0387_folding  (nucleus)

6068. PAS_chr2-2_0387 Misfolding
   PAS_chr2-2_0387_folding => PAS_chr2-2_0387_misfolding  (nucleus)

6069. PAS_chr2-2_0387 Misfolding
   PAS_chr2-2_0387_misfolding => PAS_chr2-2_0387_subunit  (nucleus)

6070. PAS_chr2-2_0391_degradation_misfolding_c
   PAS_chr2-2_0391_misfolding => PAS_chr2-2_0391_subunit  (cytoplasm)

6071. r_PAS_chr2-2_0391_subunit_degradation
   599 H2O + 599 ATP + PAS_chr2-2_0391_subunit => 599 H+ + 599 Phosphate + 12 L-Glutamine + 21 L-Glutamate + 599 ADP + 15 L-Methionine + 30 L-Serine + 41 L-Alanine + 16 L-Aspartate + 43 Glycine + 23 L-Asparagine + 18 L-Arginine + 16 L-Tryptophan + 34 L-Phenylalanine + 9 L-Lysine + 20 L-Tyrosine + 21 L-Threonine + 15 L-Cysteine + 37 L-Leucine + 5 L-Histidine + 40 L-Valine + 13 L-Proline + 33 L-Isoleucine  (cytoplasm)

6072. PAS chr2-2 0391 M8 GLNG Golgi N linked glycosylation I sec Och1p complex
   GDP-D-mannose + PAS_chr2-2_0391_M8 => GDP + PAS_chr2-2_0391_M8_GNG_G1  (Golgi)

6073. PAS chr2-2 0391 M8 GLNG Golgi N linked glycosylation II sec MPOLI complex
   1.8 GDP-D-mannose + PAS_chr2-2_0391_M8_GNG_G1 => 1.8 GDP + PAS_chr2-2_0391_M8_GNG_G2  (Golgi)

6074. PAS chr2-2 0391 M8 GLNG Golgi N linked glycosylation III sec MPoLII complex
   6 GDP-D-mannose + PAS_chr2-2_0391_M8_GNG_G2 => 6 GDP + PAS_chr2-2_0391_M8_GNG_G3  (Golgi)

6075. PAS chr2-2 0391 M8 GLNG Golgi N linked glycosylation II sec Mnn2pA complex
   0.2 GDP-D-mannose + PAS_chr2-2_0391_M8_GNG_G3 => 0.2 GDP + PAS_chr2-2_0391_M8_GNG_G4  (Golgi)

6076. PAS_chr2-2_0391_M8_GNG_G4 Mature
   PAS_chr2-2_0391_M8_GNG_G4 => PAS_chr2-2_0391_M8_GNG_G4_mature  (Golgi)

6077. PAS chr2-2 0391 M8 GLNG Golgi N linked glycosylation II sec Mnn2pB complex
   0.2 GDP-D-mannose + PAS_chr2-2_0391_M8_GNG_G3 => 0.2 GDP + PAS_chr2-2_0391_M8_GNG_G4  (Golgi)

6078. PAS chr2-2 0391 M8 GLNG Golgi N linked glycosylation II sec Mnn2pC complex
   0.2 GDP-D-mannose + PAS_chr2-2_0391_M8_GNG_G3 => 0.2 GDP + PAS_chr2-2_0391_M8_GNG_G4  (Golgi)

6079. PAS_chr2-2_0401 folding into n
   PAS_chr2-2_0401_peptide => PAS_chr2-2_0401_folding  (nucleus)

6080. PAS_chr2-2_0401 Misfolding
   PAS_chr2-2_0401_folding => PAS_chr2-2_0401_misfolding  (nucleus)

6081. PAS_chr2-2_0401 Misfolding
   PAS_chr2-2_0401_misfolding => PAS_chr2-2_0401_subunit  (nucleus)

6082. PAS_chr2-2_0407 folding into m
   PAS_chr2-2_0407_peptide => PAS_chr2-2_0407_folding  (mitochondrion)

6083. PAS_chr2-2_0407 Misfolding
   PAS_chr2-2_0407_folding => PAS_chr2-2_0407_misfolding  (mitochondrion)

6084. PAS_chr2-2_0407 Misfolding
   PAS_chr2-2_0407_misfolding => PAS_chr2-2_0407_subunit  (mitochondrion)

6085. PAS_chr2-2_0420 folding into vm
   PAS_chr2-2_0420_peptide => PAS_chr2-2_0420_folding  (vacuolar membrane)

6086. PAS_chr2-2_0420 Misfolding
   PAS_chr2-2_0420_folding => PAS_chr2-2_0420_misfolding  (vacuolar membrane)

6087. PAS_chr2-2_0420 Misfolding
   PAS_chr2-2_0420_misfolding => PAS_chr2-2_0420_subunit  (vacuolar membrane)

6088. PAS_chr2-2_0431 folding into n
   PAS_chr2-2_0431_peptide => PAS_chr2-2_0431_folding  (nucleus)

6089. PAS_chr2-2_0431 Misfolding
   PAS_chr2-2_0431_folding => PAS_chr2-2_0431_misfolding  (nucleus)

6090. PAS_chr2-2_0431 Misfolding
   PAS_chr2-2_0431_misfolding => PAS_chr2-2_0431_subunit  (nucleus)

6091. PAS_chr2-2_0434 folding into n
   PAS_chr2-2_0434_peptide => PAS_chr2-2_0434_folding  (nucleus)

6092. PAS_chr2-2_0434 Misfolding
   PAS_chr2-2_0434_folding => PAS_chr2-2_0434_misfolding  (nucleus)

6093. PAS_chr2-2_0434 Misfolding
   PAS_chr2-2_0434_misfolding => PAS_chr2-2_0434_subunit  (nucleus)

6094. PAS_chr2-2_0462 folding into m
   PAS_chr2-2_0462_peptide => PAS_chr2-2_0462_folding  (mitochondrion)

6095. PAS_chr2-2_0462 Misfolding
   PAS_chr2-2_0462_folding => PAS_chr2-2_0462_misfolding  (mitochondrion)

6096. PAS_chr2-2_0462 Misfolding
   PAS_chr2-2_0462_misfolding => PAS_chr2-2_0462_subunit  (mitochondrion)

6097. PAS_chr2-2_0481_degradation_misfolding_c
   PAS_chr2-2_0481_misfolding => PAS_chr2-2_0481_subunit  (cytoplasm)

6098. r_PAS_chr2-2_0481_subunit_degradation
   439 H2O + 439 ATP + PAS_chr2-2_0481_subunit => 439 H+ + 439 Phosphate + 12 L-Glutamine + 21 L-Glutamate + 439 ADP + 8 L-Methionine + 33 L-Serine + 26 L-Alanine + 16 L-Aspartate + 34 Glycine + 19 L-Asparagine + 11 L-Arginine + 11 L-Phenylalanine + 12 L-Lysine + 18 L-Tyrosine + 23 L-Threonine + L-Cysteine + 31 L-Leucine + 4 L-Histidine + 27 L-Valine + 14 L-Proline + 18 L-Isoleucine  (cytoplasm)

6099. PAS chr2-2 0481 OG M1 M8 GLNG Golgi N linked glycosylation I sec Och1p complex
   3 GDP-D-mannose + PAS_chr2-2_0481_OG_M1_M8 => 3 GDP + PAS_chr2-2_0481_OG_M1_M8_GNG_G1  (Golgi)

6100. PAS chr2-2 0481 OG M1 M8 GLNG Golgi N linked glycosylation II sec MPOLI complex
   5.4 GDP-D-mannose + PAS_chr2-2_0481_OG_M1_M8_GNG_G1 => 5.4 GDP + PAS_chr2-2_0481_OG_M1_M8_GNG_G2  (Golgi)

6101. PAS chr2-2 0481 OG M1 M8 GLNG Golgi N linked glycosylation III sec MPoLII complex
   18 GDP-D-mannose + PAS_chr2-2_0481_OG_M1_M8_GNG_G2 => 18 GDP + PAS_chr2-2_0481_OG_M1_M8_GNG_G3  (Golgi)

6102. PAS chr2-2 0481 OG M1 M8 GLNG Golgi N linked glycosylation II sec Mnn2pA complex
   0.6 GDP-D-mannose + PAS_chr2-2_0481_OG_M1_M8_GNG_G3 => 0.6 GDP + PAS_chr2-2_0481_OG_M1_M8_GNG_G4  (Golgi)

6103. PAS chr2-2 0481 OG M1 M8 GNG G4 GLOG Golgi O linked manosylation I sec KTR complex
   2 GDP-D-mannose + PAS_chr2-2_0481_OG_M1_M8_GNG_G4 => 2 GDP + PAS_chr2-2_0481_OG_M1_M8_GNG_G4_GOG_G1  (Golgi)

6104. PAS_chr2-2_0481_OG_M1_M8_GNG_G4_GOG_G1 Mature
   PAS_chr2-2_0481_OG_M1_M8_GNG_G4_GOG_G1 => PAS_chr2-2_0481_OG_M1_M8_GNG_G4_GOG_G1_mature  (Golgi)

6105. PAS chr2-2 0481 OG M1 M8 GLNG Golgi N linked glycosylation II sec Mnn2pB complex
   0.6 GDP-D-mannose + PAS_chr2-2_0481_OG_M1_M8_GNG_G3 => 0.6 GDP + PAS_chr2-2_0481_OG_M1_M8_GNG_G4  (Golgi)

6106. PAS chr2-2 0481 OG M1 M8 GLNG Golgi N linked glycosylation II sec Mnn2pC complex
   0.6 GDP-D-mannose + PAS_chr2-2_0481_OG_M1_M8_GNG_G3 => 0.6 GDP + PAS_chr2-2_0481_OG_M1_M8_GNG_G4  (Golgi)

6107. PAS_chr2-2_0492 folding into m
   PAS_chr2-2_0492_peptide => PAS_chr2-2_0492_folding  (mitochondrion)

6108. PAS_chr2-2_0492 Misfolding
   PAS_chr2-2_0492_folding => PAS_chr2-2_0492_misfolding  (mitochondrion)

6109. PAS_chr2-2_0492 Misfolding
   PAS_chr2-2_0492_misfolding => PAS_chr2-2_0492_subunit  (mitochondrion)

6110. PAS_chr2-2_0494 folding into n
   PAS_chr2-2_0494_peptide => PAS_chr2-2_0494_folding  (nucleus)

6111. PAS_chr2-2_0494 Misfolding
   PAS_chr2-2_0494_folding => PAS_chr2-2_0494_misfolding  (nucleus)

6112. PAS_chr2-2_0494 Misfolding
   PAS_chr2-2_0494_misfolding => PAS_chr2-2_0494_subunit  (nucleus)

6113. PAS_chr2-2_0496 folding into m
   PAS_chr2-2_0496_peptide => PAS_chr2-2_0496_folding  (mitochondrion)

6114. PAS_chr2-2_0496 Misfolding
   PAS_chr2-2_0496_folding => PAS_chr2-2_0496_misfolding  (mitochondrion)

6115. PAS_chr2-2_0496 Misfolding
   PAS_chr2-2_0496_misfolding => PAS_chr2-2_0496_subunit  (mitochondrion)

6116. PAS_chr3_0018_degradation_misfolding_c
   PAS_chr3_0018_misfolding => PAS_chr3_0018_subunit  (cytoplasm)

6117. r_PAS_chr3_0018_subunit_degradation
   739 H2O + 739 ATP + PAS_chr3_0018_subunit => 739 H+ + 739 Phosphate + 15 L-Glutamine + 28 L-Glutamate + 739 ADP + 10 L-Methionine + 39 L-Serine + 51 L-Alanine + 11 L-Aspartate + 44 Glycine + 25 L-Asparagine + 22 L-Arginine + 12 L-Tryptophan + 37 L-Phenylalanine + 23 L-Lysine + 29 L-Tyrosine + 30 L-Threonine + 6 L-Cysteine + 55 L-Leucine + 6 L-Histidine + 47 L-Valine + 26 L-Proline + 54 L-Isoleucine  (cytoplasm)

6118. PAS chr3 0018 OG M1 M8 GLNG Golgi N linked glycosylation I sec Och1p complex
   GDP-D-mannose + PAS_chr3_0018_OG_M1_M8 => GDP + PAS_chr3_0018_OG_M1_M8_GNG_G1  (Golgi)

6119. PAS chr3 0018 OG M1 M8 GLNG Golgi N linked glycosylation II sec MPOLI complex
   1.8 GDP-D-mannose + PAS_chr3_0018_OG_M1_M8_GNG_G1 => 1.8 GDP + PAS_chr3_0018_OG_M1_M8_GNG_G2  (Golgi)

6120. PAS chr3 0018 OG M1 M8 GLNG Golgi N linked glycosylation III sec MPoLII complex
   6 GDP-D-mannose + PAS_chr3_0018_OG_M1_M8_GNG_G2 => 6 GDP + PAS_chr3_0018_OG_M1_M8_GNG_G3  (Golgi)

6121. PAS chr3 0018 OG M1 M8 GLNG Golgi N linked glycosylation II sec Mnn2pA complex
   0.2 GDP-D-mannose + PAS_chr3_0018_OG_M1_M8_GNG_G3 => 0.2 GDP + PAS_chr3_0018_OG_M1_M8_GNG_G4  (Golgi)

6122. PAS chr3 0018 OG M1 M8 GNG G4 GLOG Golgi O linked manosylation I sec KTR complex
   6 GDP-D-mannose + PAS_chr3_0018_OG_M1_M8_GNG_G4 => 6 GDP + PAS_chr3_0018_OG_M1_M8_GNG_G4_GOG_G1  (Golgi)

6123. PAS_chr3_0018_OG_M1_M8_GNG_G4_GOG_G1 Mature
   PAS_chr3_0018_OG_M1_M8_GNG_G4_GOG_G1 => PAS_chr3_0018_OG_M1_M8_GNG_G4_GOG_G1_mature  (Golgi)

6124. PAS chr3 0018 OG M1 M8 GLNG Golgi N linked glycosylation II sec Mnn2pB complex
   0.2 GDP-D-mannose + PAS_chr3_0018_OG_M1_M8_GNG_G3 => 0.2 GDP + PAS_chr3_0018_OG_M1_M8_GNG_G4  (Golgi)

6125. PAS chr3 0018 OG M1 M8 GLNG Golgi N linked glycosylation II sec Mnn2pC complex
   0.2 GDP-D-mannose + PAS_chr3_0018_OG_M1_M8_GNG_G3 => 0.2 GDP + PAS_chr3_0018_OG_M1_M8_GNG_G4  (Golgi)

6126. PAS_chr3_0022_degradation_misfolding_c
   PAS_chr3_0022_misfolding => PAS_chr3_0022_subunit  (cytoplasm)

6127. r_PAS_chr3_0022_subunit_degradation
   781 H2O + 781 ATP + PAS_chr3_0022_subunit => 781 H+ + 781 Phosphate + 11 L-Glutamine + 22 L-Glutamate + 781 ADP + 7 L-Methionine + 63 L-Serine + 47 L-Alanine + 17 L-Aspartate + 49 Glycine + 25 L-Asparagine + 24 L-Arginine + 21 L-Tryptophan + 47 L-Phenylalanine + 20 L-Lysine + 30 L-Tyrosine + 33 L-Threonine + 9 L-Cysteine + 53 L-Leucine + 5 L-Histidine + 50 L-Valine + 25 L-Proline + 44 L-Isoleucine  (cytoplasm)

6128. PAS chr3 0022 OG M1 M8 GLNG Golgi N linked glycosylation I sec Och1p complex
   2 GDP-D-mannose + PAS_chr3_0022_OG_M1_M8 => 2 GDP + PAS_chr3_0022_OG_M1_M8_GNG_G1  (Golgi)

6129. PAS chr3 0022 OG M1 M8 GLNG Golgi N linked glycosylation II sec MPOLI complex
   3.6 GDP-D-mannose + PAS_chr3_0022_OG_M1_M8_GNG_G1 => 3.6 GDP + PAS_chr3_0022_OG_M1_M8_GNG_G2  (Golgi)

6130. PAS chr3 0022 OG M1 M8 GLNG Golgi N linked glycosylation III sec MPoLII complex
   12 GDP-D-mannose + PAS_chr3_0022_OG_M1_M8_GNG_G2 => 12 GDP + PAS_chr3_0022_OG_M1_M8_GNG_G3  (Golgi)

6131. PAS chr3 0022 OG M1 M8 GLNG Golgi N linked glycosylation II sec Mnn2pA complex
   0.4 GDP-D-mannose + PAS_chr3_0022_OG_M1_M8_GNG_G3 => 0.4 GDP + PAS_chr3_0022_OG_M1_M8_GNG_G4  (Golgi)

6132. PAS chr3 0022 OG M1 M8 GNG G4 GLOG Golgi O linked manosylation I sec KTR complex
   2 GDP-D-mannose + PAS_chr3_0022_OG_M1_M8_GNG_G4 => 2 GDP + PAS_chr3_0022_OG_M1_M8_GNG_G4_GOG_G1  (Golgi)

6133. PAS_chr3_0022_OG_M1_M8_GNG_G4_GOG_G1 Mature
   PAS_chr3_0022_OG_M1_M8_GNG_G4_GOG_G1 => PAS_chr3_0022_OG_M1_M8_GNG_G4_GOG_G1_mature  (Golgi)

6134. PAS chr3 0022 OG M1 M8 GLNG Golgi N linked glycosylation II sec Mnn2pB complex
   0.4 GDP-D-mannose + PAS_chr3_0022_OG_M1_M8_GNG_G3 => 0.4 GDP + PAS_chr3_0022_OG_M1_M8_GNG_G4  (Golgi)

6135. PAS chr3 0022 OG M1 M8 GLNG Golgi N linked glycosylation II sec Mnn2pC complex
   0.4 GDP-D-mannose + PAS_chr3_0022_OG_M1_M8_GNG_G3 => 0.4 GDP + PAS_chr3_0022_OG_M1_M8_GNG_G4  (Golgi)

6136. PAS_chr3_0024_degradation_misfolding_c
   PAS_chr3_0024_misfolding => PAS_chr3_0024_subunit  (cytoplasm)

6137. r_PAS_chr3_0024_subunit_degradation
   860 H2O + 860 ATP + PAS_chr3_0024_subunit => 860 H+ + 860 Phosphate + 13 L-Glutamine + 30 L-Glutamate + 860 ADP + 21 L-Methionine + 56 L-Serine + 50 L-Alanine + 18 L-Aspartate + 57 Glycine + 20 L-Asparagine + 19 L-Arginine + 15 L-Tryptophan + 42 L-Phenylalanine + 26 L-Lysine + 33 L-Tyrosine + 44 L-Threonine + 12 L-Cysteine + 70 L-Leucine + 9 L-Histidine + 52 L-Valine + 21 L-Proline + 55 L-Isoleucine  (cytoplasm)

6138. PAS chr3 0024 M8 GLNG Golgi N linked glycosylation I sec Och1p complex
   2 GDP-D-mannose + PAS_chr3_0024_M8 => 2 GDP + PAS_chr3_0024_M8_GNG_G1  (Golgi)

6139. PAS chr3 0024 M8 GLNG Golgi N linked glycosylation II sec MPOLI complex
   3.6 GDP-D-mannose + PAS_chr3_0024_M8_GNG_G1 => 3.6 GDP + PAS_chr3_0024_M8_GNG_G2  (Golgi)

6140. PAS chr3 0024 M8 GLNG Golgi N linked glycosylation III sec MPoLII complex
   12 GDP-D-mannose + PAS_chr3_0024_M8_GNG_G2 => 12 GDP + PAS_chr3_0024_M8_GNG_G3  (Golgi)

6141. PAS chr3 0024 M8 GLNG Golgi N linked glycosylation II sec Mnn2pA complex
   0.4 GDP-D-mannose + PAS_chr3_0024_M8_GNG_G3 => 0.4 GDP + PAS_chr3_0024_M8_GNG_G4  (Golgi)

6142. PAS_chr3_0024_M8_GNG_G4 Mature
   PAS_chr3_0024_M8_GNG_G4 => PAS_chr3_0024_M8_GNG_G4_mature  (Golgi)

6143. PAS chr3 0024 M8 GLNG Golgi N linked glycosylation II sec Mnn2pB complex
   0.4 GDP-D-mannose + PAS_chr3_0024_M8_GNG_G3 => 0.4 GDP + PAS_chr3_0024_M8_GNG_G4  (Golgi)

6144. PAS chr3 0024 M8 GLNG Golgi N linked glycosylation II sec Mnn2pC complex
   0.4 GDP-D-mannose + PAS_chr3_0024_M8_GNG_G3 => 0.4 GDP + PAS_chr3_0024_M8_GNG_G4  (Golgi)

6145. PAS_chr3_0036_degradation_misfolding_c
   PAS_chr3_0036_misfolding => PAS_chr3_0036_subunit  (cytoplasm)

6146. r_PAS_chr3_0036_subunit_degradation
   335 H2O + 335 ATP + PAS_chr3_0036_subunit => 335 H+ + 335 Phosphate + 10 L-Glutamine + 15 L-Glutamate + 335 ADP + 6 L-Methionine + 22 L-Serine + 24 L-Alanine + 3 L-Aspartate + 25 Glycine + 6 L-Asparagine + 11 L-Arginine + 5 L-Tryptophan + 15 L-Phenylalanine + 17 L-Lysine + 9 L-Tyrosine + 17 L-Threonine + 3 L-Cysteine + 28 L-Leucine + 3 L-Histidine + 17 L-Valine + 9 L-Proline + 14 L-Isoleucine  (cytoplasm)

6147. PAS chr3 0036 M8 GLNG Golgi N linked glycosylation I sec Och1p complex
   2 GDP-D-mannose + PAS_chr3_0036_M8 => 2 GDP + PAS_chr3_0036_M8_GNG_G1  (Golgi)

6148. PAS chr3 0036 M8 GLNG Golgi N linked glycosylation II sec MPOLI complex
   3.6 GDP-D-mannose + PAS_chr3_0036_M8_GNG_G1 => 3.6 GDP + PAS_chr3_0036_M8_GNG_G2  (Golgi)

6149. PAS chr3 0036 M8 GLNG Golgi N linked glycosylation III sec MPoLII complex
   12 GDP-D-mannose + PAS_chr3_0036_M8_GNG_G2 => 12 GDP + PAS_chr3_0036_M8_GNG_G3  (Golgi)

6150. PAS chr3 0036 M8 GLNG Golgi N linked glycosylation II sec Mnn2pA complex
   0.4 GDP-D-mannose + PAS_chr3_0036_M8_GNG_G3 => 0.4 GDP + PAS_chr3_0036_M8_GNG_G4  (Golgi)

6151. PAS_chr3_0036_M8_GNG_G4 Mature
   PAS_chr3_0036_M8_GNG_G4 => PAS_chr3_0036_M8_GNG_G4_mature  (Golgi)